1267754.3 (emmamglass/PATHGENN): Riboflavin metabolism
Organism: Corynebacterium urealyticum DSM 7111
9 reactions and 7 genes.
The model file names no subsystems; reactions are grouped by the subsystem or pathway that their identifiers have in BiGG, VMH, KEGG or MetaCyc, so a group may be only a fragment of its pathway.
Identifiers like cur:cu0981 are KEGG genes, often of other species, which seem to stand in for this genome's matching genes.

1. 5-Amino-6-(5-Phosphoribitylamino)Uracil:Nadp+ 1'-Oxidoreductase, EC 1.1.1.193
   5-Amino-6--5-phosphoribitylaminouracil + NADP <-> NADPH + H+ + 5-Amino-6--5-phosphoribosylaminouracil  (cytosol)
   Genes: cur:cu0981

2. 3,4-Dihydroxy-2-butanone 4-phosphate synthase, EC 4.1.99.12
   D-Ribulose5-phosphate -> 3-4-dihydroxy-2-butanone4-phosphate + Formate + H+  (cytosol)
   Genes: cur:cu0983

3. 5-amino-6-(D-ribitylamino)uracil butanedionetransferase, EC 2.5.1.78
   4--1-D-Ribitylamino-5-aminouracil + 3-4-dihydroxy-2-butanone4-phosphate -> 6-7-Dimethyl-8--1-D-ribityllumazine + 2 H2O + Phosphate + H+  (cytosol)
   Genes: cur:cu0984

4. 6,7-Dimethyl-8-(1-D-ribityl)lumazine:6,7-dimethyl-8-(1-D-ribityl), EC 2.5.1.9
   H+ + 2 6-7-Dimethyl-8--1-D-ribityllumazine -> Riboflavin + 4--1-D-Ribitylamino-5-aminouracil  (cytosol)
   Genes: cur:cu0982

5. ATP:riboflavin 5'-phosphotransferase, EC 2.7.1.26
   Riboflavin + ATP <-> FMN + ADP  (cytosol)
   Genes: cua:CU7111_0843 or sbr:SY1_23010

6. ATP:FMN adenylyltransferase, EC 2.7.7.2
   ATP + FMN -> PPi + FAD  (cytosol)
   Genes: cua:CU7111_0843 or sbr:SY1_23010

7. GTP 7,8-8,9-dihydrolase (diphosphate-forming), EC 3.5.4.25
   3 H2O + GTP -> PPi + Formate + 3 H+ + 2,5-Diamino-6-(5'-phosphoribosylamino)-4-pyrimidineone  (cytosol)
   Genes: cur:cu0983

8. 2,5-Diamino-6-hydroxy-4-(5-phosphoribosylamino)-pyrimidine 2-aminohydrolase, EC 3.5.4.26
   2,5-Diamino-6-(5'-phosphoribosylamino)-4-pyrimidineone + H2O + H+ -> 5-Amino-6--5-phosphoribosylaminouracil + NH3  (cytosol)
   Genes: cur:cu0981

9. 5-amino-6-(5-phosphoribitylamino)uracil phosphatase, EC 3.1.3.-, 3.1.3.104
   H2O + 5-Amino-6--5-phosphoribitylaminouracil -> Phosphate + 4--1-D-Ribitylamino-5-aminouracil  (cytosol)
   Genes: thep:DYI95_000730